Transport in an organism or community that the file does not name
Subsystem of bin22.fa_assembly.RAST.mdl (vicru93/Community-scale-metabolic-modelling-in-AD), a genome-scale metabolic model of an organism or community that the file does not name. It holds 61 reactions and 86 genes.
The model file names no subsystems; reactions are grouped by the subsystem or pathway that their identifiers have in BiGG, VMH, KEGG or MetaCyc, so a group may be only a fragment of its pathway.

- H2O [cytosol] + ATP [cytosol] + L-methionine R-oxide [extracellular space] → ADP [cytosol] + Phosphate [cytosol] + H+ [cytosol] + L-methionine R-oxide [cytosol]. L-methionine R-oxide transport via ABC system, encoded by bin22.fa_assembly.RAST.CDS.699 and bin22.fa_assembly.RAST.CDS.700 and bin22.fa_assembly.RAST.CDS.699_mRNA and bin22.fa_assembly.RAST.CDS.700_mRNA.
- H2O [cytosol] + ATP [cytosol] + Pb [cytosol] → ADP [cytosol] + Phosphate [cytosol] + H+ [cytosol] + Pb [extracellular space]. Lead (Pb+2) ABC transporter, encoded by bin22.fa_assembly.RAST.CDS.1681.
- H2O [cytosol] + ATP [cytosol] + L-alanylglycine [extracellular space] → ADP [cytosol] + Phosphate [cytosol] + H+ [cytosol] + L-alanylglycine [cytosol]. oligopeptide-transporting ATPase (EC 3.6.3.23), encoded by bin22.fa_assembly.RAST.CDS.1298_mRNA and bin22.fa_assembly.RAST.CDS.1012_mRNA and bin22.fa_assembly.RAST.CDS.2218 and bin22.fa_assembly.RAST.CDS.1298 and bin22.fa_assembly.RAST.CDS.1012 and bin22.fa_assembly.RAST.CDS.2218_mRNA.
- H2O [cytosol] + ATP [cytosol] + ala-L-Thr-L [extracellular space] → ADP [cytosol] + Phosphate [cytosol] + H+ [cytosol] + ala-L-Thr-L [cytosol]. Dipeptide transport via ABC system (ala-thr) (EC 3.A.1.5.-), encoded by bin22.fa_assembly.RAST.CDS.1298_mRNA and bin22.fa_assembly.RAST.CDS.1012_mRNA and bin22.fa_assembly.RAST.CDS.2218 and bin22.fa_assembly.RAST.CDS.1298 and bin22.fa_assembly.RAST.CDS.1012 and bin22.fa_assembly.RAST.CDS.2218_mRNA.
- PPi [cytosol] + H+ [cytosol] → PPi [extracellular space] + H+ [extracellular space]. phosphate ABC transporter permease protein, encoded by bin22.fa_assembly.RAST.CDS.1323 and bin22.fa_assembly.RAST.CDS.1323_mRNA.
- H2O [cytosol] + ATP [cytosol] + ala-L-glu-L [extracellular space] → ADP [cytosol] + Phosphate [cytosol] + H+ [cytosol] + ala-L-glu-L [cytosol]. Dipeptide transport via ABC system (ala-glu) (EC 3.A.1.5.-), encoded by bin22.fa_assembly.RAST.CDS.1298_mRNA and bin22.fa_assembly.RAST.CDS.1012_mRNA and bin22.fa_assembly.RAST.CDS.2218 and bin22.fa_assembly.RAST.CDS.1298 and bin22.fa_assembly.RAST.CDS.1012 and bin22.fa_assembly.RAST.CDS.2218_mRNA.
- H2O [cytosol] + ATP [cytosol] + L-Leucine [extracellular space] → ADP [cytosol] + Phosphate [cytosol] + H+ [cytosol] + L-Leucine [cytosol]. nonpolar-amino-acid-transporting ATPase (EC 3.6.3.22), encoded by bin22.fa_assembly.RAST.CDS.1855 and bin22.fa_assembly.RAST.CDS.683_mRNA and bin22.fa_assembly.RAST.CDS.1938_mRNA and bin22.fa_assembly.RAST.CDS.1065_mRNA and bin22.fa_assembly.RAST.CDS.1396 and bin22.fa_assembly.RAST.CDS.682_mRNA and bin22.fa_assembly.RAST.CDS.1066 and bin22.fa_assembly.RAST.CDS.24_mRNA and bin22.fa_assembly.RAST.CDS.902 and bin22.fa_assembly.RAST.CDS.370 and bin22.fa_assembly.RAST.CDS.259_mRNA and bin22.fa_assembly.RAST.CDS.23_mRNA and bin22.fa_assembly.RAST.CDS.1345 and bin22.fa_assembly.RAST.CDS.1067_mRNA and bin22.fa_assembly.RAST.CDS.1856_mRNA and bin22.fa_assembly.RAST.CDS.903 and bin22.fa_assembly.RAST.CDS.1854 and bin22.fa_assembly.RAST.CDS.1396_mRNA and bin22.fa_assembly.RAST.CDS.683 and bin22.fa_assembly.RAST.CDS.26 and bin22.fa_assembly.RAST.CDS.1066_mRNA and bin22.fa_assembly.RAST.CDS.903_mRNA and bin22.fa_assembly.RAST.CDS.1345_mRNA and bin22.fa_assembly.RAST.CDS.682 and bin22.fa_assembly.RAST.CDS.25_mRNA and bin22.fa_assembly.RAST.CDS.25 and bin22.fa_assembly.RAST.CDS.1856 and bin22.fa_assembly.RAST.CDS.1938 and bin22.fa_assembly.RAST.CDS.259 and bin22.fa_assembly.RAST.CDS.26_mRNA and bin22.fa_assembly.RAST.CDS.23 and bin22.fa_assembly.RAST.CDS.370_mRNA and bin22.fa_assembly.RAST.CDS.1067 and bin22.fa_assembly.RAST.CDS.902_mRNA and bin22.fa_assembly.RAST.CDS.1854_mRNA and bin22.fa_assembly.RAST.CDS.24 and bin22.fa_assembly.RAST.CDS.1065 and bin22.fa_assembly.RAST.CDS.1855_mRNA.
- H+ [extracellular space] + chromate [cytosol] ⇌ H+ [cytosol] + chromate [extracellular space]. chromate transport out via proton antiport (EC 2.A.51.-.-), encoded by bin22.fa_assembly.RAST.CDS.89_mRNA and bin22.fa_assembly.RAST.CDS.89.
- H2O [cytosol] + ATP [cytosol] + Cys-Gly [extracellular space] → ADP [cytosol] + Phosphate [cytosol] + H+ [cytosol] + Cys-Gly [cytosol]. oligopeptide-transporting ATPase (EC 3.6.3.23), encoded by bin22.fa_assembly.RAST.CDS.1298_mRNA and bin22.fa_assembly.RAST.CDS.617 and bin22.fa_assembly.RAST.CDS.2225_mRNA and bin22.fa_assembly.RAST.CDS.1012_mRNA and bin22.fa_assembly.RAST.CDS.2225 and bin22.fa_assembly.RAST.CDS.2217 and bin22.fa_assembly.RAST.CDS.2216 and bin22.fa_assembly.RAST.CDS.2218 and bin22.fa_assembly.RAST.CDS.238 and bin22.fa_assembly.RAST.CDS.1298 and bin22.fa_assembly.RAST.CDS.617_mRNA and bin22.fa_assembly.RAST.CDS.1012 and bin22.fa_assembly.RAST.CDS.2218_mRNA.
- H2O [cytosol] + ATP [cytosol] + Ni2+ [extracellular space] → ADP [cytosol] + Phosphate [cytosol] + H+ [cytosol] + Ni2+ [cytosol]. nickel transport via ABC system (EC 3.6.3.24), encoded by bin22.fa_assembly.RAST.CDS.616 and bin22.fa_assembly.RAST.CDS.616_mRNA and bin22.fa_assembly.RAST.CDS.257_mRNA and bin22.fa_assembly.RAST.CDS.2224_mRNA and bin22.fa_assembly.RAST.CDS.2224 and bin22.fa_assembly.RAST.CDS.257.
- H2O [cytosol] + ATP [cytosol] + Gly-Met [extracellular space] → ADP [cytosol] + Phosphate [cytosol] + H+ [cytosol] + Gly-Met [cytosol]. oligopeptide-transporting ATPase (EC 3.6.3.23), encoded by bin22.fa_assembly.RAST.CDS.1298_mRNA and bin22.fa_assembly.RAST.CDS.1012_mRNA and bin22.fa_assembly.RAST.CDS.2218 and bin22.fa_assembly.RAST.CDS.1298 and bin22.fa_assembly.RAST.CDS.1012 and bin22.fa_assembly.RAST.CDS.2218_mRNA.
- H2O [cytosol] + ATP [cytosol] + L-Methionine [extracellular space] → ADP [cytosol] + Phosphate [cytosol] + L-Methionine [cytosol] + H+ [cytosol]. nonpolar-amino-acid-transporting ATPase (EC 3.6.3.22), encoded by bin22.fa_assembly.RAST.CDS.699 and bin22.fa_assembly.RAST.CDS.700 and bin22.fa_assembly.RAST.CDS.699_mRNA and bin22.fa_assembly.RAST.CDS.700_mRNA.
- H2O [cytosol] + ATP [cytosol] + ala-L-asp-L [extracellular space] → ADP [cytosol] + Phosphate [cytosol] + H+ [cytosol] + ala-L-asp-L [cytosol]. oligopeptide-transporting ATPase (EC 3.6.3.23), encoded by bin22.fa_assembly.RAST.CDS.1298_mRNA and bin22.fa_assembly.RAST.CDS.1012_mRNA and bin22.fa_assembly.RAST.CDS.2218 and bin22.fa_assembly.RAST.CDS.1298 and bin22.fa_assembly.RAST.CDS.1012 and bin22.fa_assembly.RAST.CDS.2218_mRNA.
- H2O [cytosol] + ATP [cytosol] + Gly-Phe [extracellular space] → ADP [cytosol] + Phosphate [cytosol] + H+ [cytosol] + Gly-Phe [cytosol]. Gly-Phe ABC transporters (EC 3.A.1.5.-), encoded by bin22.fa_assembly.RAST.CDS.1298_mRNA and bin22.fa_assembly.RAST.CDS.1012_mRNA and bin22.fa_assembly.RAST.CDS.2218 and bin22.fa_assembly.RAST.CDS.1298 and bin22.fa_assembly.RAST.CDS.1012 and bin22.fa_assembly.RAST.CDS.2218_mRNA.
- H2O [cytosol] + ATP [cytosol] + Spermidine [extracellular space] → ADP [cytosol] + Phosphate [cytosol] + H+ [cytosol] + Spermidine [cytosol]. spermidine transport via ABC system (EC 3.6.3.31), encoded by bin22.fa_assembly.RAST.CDS.1292_mRNA and bin22.fa_assembly.RAST.CDS.1292.
- H2O [cytosol] + ATP [cytosol] + Gly-Cys [extracellular space] → ADP [cytosol] + Phosphate [cytosol] + H+ [cytosol] + Gly-Cys [cytosol]. Gly-Cys ABC transporters (EC 3.A.1.5.-), encoded by bin22.fa_assembly.RAST.CDS.237 and bin22.fa_assembly.RAST.CDS.236 and bin22.fa_assembly.RAST.CDS.1298_mRNA and bin22.fa_assembly.RAST.CDS.1686 and bin22.fa_assembly.RAST.CDS.1012_mRNA and bin22.fa_assembly.RAST.CDS.2218 and bin22.fa_assembly.RAST.CDS.387 and bin22.fa_assembly.RAST.CDS.1298 and bin22.fa_assembly.RAST.CDS.1012 and bin22.fa_assembly.RAST.CDS.2218_mRNA and bin22.fa_assembly.RAST.CDS.386.
- H2O [cytosol] + ATP [cytosol] + Putrescine [extracellular space] → ADP [cytosol] + Phosphate [cytosol] + H+ [cytosol] + Putrescine [cytosol]. putrescine transport via ABC system (EC 3.6.3.31), encoded by bin22.fa_assembly.RAST.CDS.1292_mRNA and bin22.fa_assembly.RAST.CDS.1292.
- H2O [cytosol] + ATP [cytosol] + Gly-Gln [extracellular space] → ADP [cytosol] + Phosphate [cytosol] + H+ [cytosol] + Gly-Gln [cytosol]. oligopeptide-transporting ATPase (EC 3.6.3.23), encoded by bin22.fa_assembly.RAST.CDS.1298_mRNA and bin22.fa_assembly.RAST.CDS.1012_mRNA and bin22.fa_assembly.RAST.CDS.2218 and bin22.fa_assembly.RAST.CDS.1298 and bin22.fa_assembly.RAST.CDS.1012 and bin22.fa_assembly.RAST.CDS.2218_mRNA.
- H2O [cytosol] + ATP [cytosol] + Heme [extracellular space] → ADP [cytosol] + Phosphate [cytosol] + Heme [cytosol] + H+ [cytosol]. Heme transport via ABC system, encoded by (bin22.fa_assembly.RAST.CDS.93_mRNA and bin22.fa_assembly.RAST.CDS.93) or (bin22.fa_assembly.RAST.CDS.91_mRNA and bin22.fa_assembly.RAST.CDS.91).
- H2O [cytosol] + ATP [cytosol] + Thyminose [extracellular space] → ADP [cytosol] + Phosphate [cytosol] + H+ [cytosol] + Thyminose [cytosol]. monosaccharide-transporting ATPase (EC 3.6.3.17), encoded by bin22.fa_assembly.RAST.CDS.1375_mRNA and bin22.fa_assembly.RAST.CDS.1375.
- H2O [cytosol] + ATP [cytosol] + Gly-Tyr [extracellular space] → ADP [cytosol] + Phosphate [cytosol] + H+ [cytosol] + Gly-Tyr [cytosol]. Gly-Try ABC transporters (EC 3.A.1.5.-), encoded by bin22.fa_assembly.RAST.CDS.1298_mRNA and bin22.fa_assembly.RAST.CDS.1012_mRNA and bin22.fa_assembly.RAST.CDS.2218 and bin22.fa_assembly.RAST.CDS.1298 and bin22.fa_assembly.RAST.CDS.1012 and bin22.fa_assembly.RAST.CDS.2218_mRNA.
- H2O [cytosol] + ATP [cytosol] + Phosphonate [extracellular space] → ADP [cytosol] + Phosphate [cytosol] + H+ [cytosol] + Phosphonate [cytosol]. phosphonate-transporting ATPase (EC 3.6.3.28, 7.3.2.2), encoded by bin22.fa_assembly.RAST.CDS.1048_mRNA and bin22.fa_assembly.RAST.CDS.1048.
- H2O [cytosol] + ATP [cytosol] + L-Methionine S-oxide [extracellular space] → ADP [cytosol] + Phosphate [cytosol] + H+ [cytosol] + L-Methionine S-oxide [cytosol]. L-methionine S-oxide transport via ABC system, encoded by bin22.fa_assembly.RAST.CDS.699 and bin22.fa_assembly.RAST.CDS.700 and bin22.fa_assembly.RAST.CDS.699_mRNA and bin22.fa_assembly.RAST.CDS.700_mRNA.
- H2O [cytosol] + ATP [cytosol] + Ala-Leu [extracellular space] → ADP [cytosol] + Phosphate [cytosol] + H+ [cytosol] + Ala-Leu [cytosol]. oligopeptide-transporting ATPase (EC 3.6.3.23), encoded by bin22.fa_assembly.RAST.CDS.1298_mRNA and bin22.fa_assembly.RAST.CDS.1012_mRNA and bin22.fa_assembly.RAST.CDS.2218 and bin22.fa_assembly.RAST.CDS.1298 and bin22.fa_assembly.RAST.CDS.1012 and bin22.fa_assembly.RAST.CDS.2218_mRNA.
- H2O [cytosol] + ATP [cytosol] + gly-asp-L [extracellular space] → ADP [cytosol] + Phosphate [cytosol] + H+ [cytosol] + gly-asp-L [cytosol]. oligopeptide-transporting ATPase (EC 3.6.3.23), encoded by bin22.fa_assembly.RAST.CDS.1298_mRNA and bin22.fa_assembly.RAST.CDS.1012_mRNA and bin22.fa_assembly.RAST.CDS.2218 and bin22.fa_assembly.RAST.CDS.1298 and bin22.fa_assembly.RAST.CDS.1012 and bin22.fa_assembly.RAST.CDS.2218_mRNA.
- H2O [cytosol] + ATP [cytosol] + gly-pro-L [extracellular space] → ADP [cytosol] + Phosphate [cytosol] + H+ [cytosol] + gly-pro-L [cytosol]. Dipeptide transport via ABC system (gly-pro-L) (EC 3.A.1.5.-), encoded by bin22.fa_assembly.RAST.CDS.1298_mRNA and bin22.fa_assembly.RAST.CDS.1012_mRNA and bin22.fa_assembly.RAST.CDS.2218 and bin22.fa_assembly.RAST.CDS.1298 and bin22.fa_assembly.RAST.CDS.1012 and bin22.fa_assembly.RAST.CDS.2218_mRNA.
- H2O [cytosol] + ATP [cytosol] + D-Ribose [cytosol] → ADP [cytosol] + Phosphate [cytosol] + H+ [cytosol] + D-Ribose [extracellular space]. D-ribose transport out via ABC system (EC 3.A.1.2.-), encoded by bin22.fa_assembly.RAST.CDS.1375_mRNA and bin22.fa_assembly.RAST.CDS.1375.
- H2O [cytosol] + ATP [cytosol] + Gly-Leu [extracellular space] → ADP [cytosol] + Phosphate [cytosol] + H+ [cytosol] + Gly-Leu [cytosol]. Gly-Leu ABC transporters (EC 3.A.1.5.-), encoded by bin22.fa_assembly.RAST.CDS.1298_mRNA and bin22.fa_assembly.RAST.CDS.1012_mRNA and bin22.fa_assembly.RAST.CDS.2218 and bin22.fa_assembly.RAST.CDS.1298 and bin22.fa_assembly.RAST.CDS.1012 and bin22.fa_assembly.RAST.CDS.2218_mRNA.
- H2O [cytosol] + ATP [cytosol] + L-Isoleucine [extracellular space] → ADP [cytosol] + Phosphate [cytosol] + H+ [cytosol] + L-Isoleucine [cytosol]. nonpolar-amino-acid-transporting ATPase (EC 3.6.3.22), encoded by bin22.fa_assembly.RAST.CDS.1855 and bin22.fa_assembly.RAST.CDS.683_mRNA and bin22.fa_assembly.RAST.CDS.1938_mRNA and bin22.fa_assembly.RAST.CDS.1065_mRNA and bin22.fa_assembly.RAST.CDS.1396 and bin22.fa_assembly.RAST.CDS.682_mRNA and bin22.fa_assembly.RAST.CDS.1066 and bin22.fa_assembly.RAST.CDS.24_mRNA and bin22.fa_assembly.RAST.CDS.902 and bin22.fa_assembly.RAST.CDS.370 and bin22.fa_assembly.RAST.CDS.259_mRNA and bin22.fa_assembly.RAST.CDS.23_mRNA and bin22.fa_assembly.RAST.CDS.1345 and bin22.fa_assembly.RAST.CDS.1067_mRNA and bin22.fa_assembly.RAST.CDS.1856_mRNA and bin22.fa_assembly.RAST.CDS.903 and bin22.fa_assembly.RAST.CDS.1854 and bin22.fa_assembly.RAST.CDS.1396_mRNA and bin22.fa_assembly.RAST.CDS.683 and bin22.fa_assembly.RAST.CDS.26 and bin22.fa_assembly.RAST.CDS.1066_mRNA and bin22.fa_assembly.RAST.CDS.903_mRNA and bin22.fa_assembly.RAST.CDS.1345_mRNA and bin22.fa_assembly.RAST.CDS.682 and bin22.fa_assembly.RAST.CDS.25_mRNA and bin22.fa_assembly.RAST.CDS.25 and bin22.fa_assembly.RAST.CDS.1856 and bin22.fa_assembly.RAST.CDS.1938 and bin22.fa_assembly.RAST.CDS.259 and bin22.fa_assembly.RAST.CDS.26_mRNA and bin22.fa_assembly.RAST.CDS.23 and bin22.fa_assembly.RAST.CDS.370_mRNA and bin22.fa_assembly.RAST.CDS.1067 and bin22.fa_assembly.RAST.CDS.902_mRNA and bin22.fa_assembly.RAST.CDS.1854_mRNA and bin22.fa_assembly.RAST.CDS.24 and bin22.fa_assembly.RAST.CDS.1065 and bin22.fa_assembly.RAST.CDS.1855_mRNA.
- H2O [cytosol] + ATP [cytosol] + Vitamin B12 [extracellular space] → ADP [cytosol] + Phosphate [cytosol] + H+ [cytosol] + Vitamin B12 [cytosol]. Vitamin ABC transport, encoded by bin22.fa_assembly.RAST.CDS.2282.
- H2O [cytosol] + ATP [cytosol] + gly-glu-L [extracellular space] → ADP [cytosol] + Phosphate [cytosol] + H+ [cytosol] + gly-glu-L [cytosol]. Dipeptide transport via ABC system (gly-glu), encoded by bin22.fa_assembly.RAST.CDS.1298_mRNA and bin22.fa_assembly.RAST.CDS.1012_mRNA and bin22.fa_assembly.RAST.CDS.2218 and bin22.fa_assembly.RAST.CDS.1298 and bin22.fa_assembly.RAST.CDS.1012 and bin22.fa_assembly.RAST.CDS.2218_mRNA.
- H2O [cytosol] + ATP [cytosol] + Ala-Gln [extracellular space] → ADP [cytosol] + Phosphate [cytosol] + H+ [cytosol] + Ala-Gln [cytosol]. oligopeptide-transporting ATPase (EC 3.6.3.23), encoded by bin22.fa_assembly.RAST.CDS.1298_mRNA and bin22.fa_assembly.RAST.CDS.1012_mRNA and bin22.fa_assembly.RAST.CDS.2218 and bin22.fa_assembly.RAST.CDS.1298 and bin22.fa_assembly.RAST.CDS.1012 and bin22.fa_assembly.RAST.CDS.2218_mRNA.
- H2O [cytosol] + ATP [cytosol] + met-L-ala-L [extracellular space] → ADP [cytosol] + Phosphate [cytosol] + H+ [cytosol] + met-L-ala-L [cytosol]. Dipeptide transport via ABC system (met-ala) (EC 3.A.1.5.-), encoded by bin22.fa_assembly.RAST.CDS.1298_mRNA and bin22.fa_assembly.RAST.CDS.1012_mRNA and bin22.fa_assembly.RAST.CDS.2218 and bin22.fa_assembly.RAST.CDS.1298 and bin22.fa_assembly.RAST.CDS.1012 and bin22.fa_assembly.RAST.CDS.2218_mRNA.
- H2O [cytosol] + ATP [cytosol] + L-Valine [extracellular space] → ADP [cytosol] + Phosphate [cytosol] + H+ [cytosol] + L-Valine [cytosol]. nonpolar-amino-acid-transporting ATPase (EC 3.6.3.22), encoded by bin22.fa_assembly.RAST.CDS.1855 and bin22.fa_assembly.RAST.CDS.683_mRNA and bin22.fa_assembly.RAST.CDS.1938_mRNA and bin22.fa_assembly.RAST.CDS.1065_mRNA and bin22.fa_assembly.RAST.CDS.1396 and bin22.fa_assembly.RAST.CDS.682_mRNA and bin22.fa_assembly.RAST.CDS.1066 and bin22.fa_assembly.RAST.CDS.24_mRNA and bin22.fa_assembly.RAST.CDS.902 and bin22.fa_assembly.RAST.CDS.370 and bin22.fa_assembly.RAST.CDS.259_mRNA and bin22.fa_assembly.RAST.CDS.23_mRNA and bin22.fa_assembly.RAST.CDS.1345 and bin22.fa_assembly.RAST.CDS.1067_mRNA and bin22.fa_assembly.RAST.CDS.1856_mRNA and bin22.fa_assembly.RAST.CDS.903 and bin22.fa_assembly.RAST.CDS.1854 and bin22.fa_assembly.RAST.CDS.1396_mRNA and bin22.fa_assembly.RAST.CDS.683 and bin22.fa_assembly.RAST.CDS.26 and bin22.fa_assembly.RAST.CDS.1066_mRNA and bin22.fa_assembly.RAST.CDS.903_mRNA and bin22.fa_assembly.RAST.CDS.1345_mRNA and bin22.fa_assembly.RAST.CDS.682 and bin22.fa_assembly.RAST.CDS.25_mRNA and bin22.fa_assembly.RAST.CDS.25 and bin22.fa_assembly.RAST.CDS.1856 and bin22.fa_assembly.RAST.CDS.1938 and bin22.fa_assembly.RAST.CDS.259 and bin22.fa_assembly.RAST.CDS.26_mRNA and bin22.fa_assembly.RAST.CDS.23 and bin22.fa_assembly.RAST.CDS.370_mRNA and bin22.fa_assembly.RAST.CDS.1067 and bin22.fa_assembly.RAST.CDS.902_mRNA and bin22.fa_assembly.RAST.CDS.1854_mRNA and bin22.fa_assembly.RAST.CDS.24 and bin22.fa_assembly.RAST.CDS.1065 and bin22.fa_assembly.RAST.CDS.1855_mRNA.
- H2O [cytosol] + ATP [cytosol] + gly-asn-L [extracellular space] → ADP [cytosol] + Phosphate [cytosol] + H+ [cytosol] + gly-asn-L [cytosol]. Dipeptide transport via ABC system (gly-asn) (EC 3.A.1.5.-), encoded by bin22.fa_assembly.RAST.CDS.1298_mRNA and bin22.fa_assembly.RAST.CDS.1012_mRNA and bin22.fa_assembly.RAST.CDS.2218 and bin22.fa_assembly.RAST.CDS.1298 and bin22.fa_assembly.RAST.CDS.1012 and bin22.fa_assembly.RAST.CDS.2218_mRNA.
- H2O [cytosol] + ATP [cytosol] + Ala-His [extracellular space] → ADP [cytosol] + Phosphate [cytosol] + H+ [cytosol] + Ala-His [cytosol]. oligopeptide-transporting ATPase (EC 3.6.3.23), encoded by bin22.fa_assembly.RAST.CDS.1298_mRNA and bin22.fa_assembly.RAST.CDS.1012_mRNA and bin22.fa_assembly.RAST.CDS.2218 and bin22.fa_assembly.RAST.CDS.1298 and bin22.fa_assembly.RAST.CDS.1012 and bin22.fa_assembly.RAST.CDS.2218_mRNA.
- H2O [cytosol] + ATP [cytosol] + Maltohexaose [extracellular space] → ADP [cytosol] + Phosphate [cytosol] + H+ [cytosol] + Maltohexaose [cytosol]. maltohexaose transport via ABC system (periplasm), encoded by bin22.fa_assembly.RAST.CDS.2126 and bin22.fa_assembly.RAST.CDS.2126_mRNA.
- H+ [extracellular space] + Tetrathionate [extracellular space] ⇌ H+ [cytosol] + Tetrathionate [cytosol]. Tetrathionate transport in via proton symport, no gene assigned.
- Formate [extracellular space] + H+ [extracellular space] ⇌ Formate [cytosol] + H+ [cytosol]. formate transport in via proton symport, no gene assigned.
- H2O [cytosol] + ATP [cytosol] + fe3 [extracellular space] → ADP [cytosol] + Phosphate [cytosol] + H+ [cytosol] + fe3 [cytosol]. ATP phosphohydrolase (ferric-ion-transporting) (EC 3.6.3.30), no gene assigned.
- n-Butanol [cytosol] ⇌ n-Butanol [extracellular space]. TrnRxn_cpd03662, no gene assigned.
- H+ [extracellular space] + D-Lactate [extracellular space] ⇌ H+ [cytosol] + D-Lactate [cytosol]. D-lactate transport via proton symport (periplasm), no gene assigned.
- H2S [cytosol] ⇌ H2S [extracellular space]. h2s transport (periplasm), no gene assigned.
- H+ [cytosol] + Fumarate [cytosol] → H+ [extracellular space] + Fumarate [extracellular space]. Transport of dicarboxylates, extracellular (EC 2.A.56.-.-), no gene assigned.
- H+ [extracellular space] + 4-Hydroxybenzoate [extracellular space] → 4-Hydroxybenzoate [cytosol] + H+ [cytosol]. 4-Hydroxybenzoate transport via proton symport, no gene assigned.
- CoA [extracellular space] → CoA [cytosol]. CoA transporter, no gene assigned.
- H+ [cytosol] + 5-Methylthio-D-ribose [cytosol] → H+ [extracellular space] + 5-Methylthio-D-ribose [extracellular space]. 5-Methylthio-D-ribose transport in/out via proton symport, no gene assigned.
- GSH [extracellular space] + H+ [extracellular space] → GSH [cytosol] + H+ [cytosol]. Glutathione transport via proton symport, no gene assigned.
- H+ [extracellular space] + Citrate [extracellular space] + Co2+ [extracellular space] → H+ [cytosol] + Citrate [cytosol] + Co2+ [cytosol]. citrate transport in via Co complex, no gene assigned.
- H+ [extracellular space] + Riboflavin [extracellular space] → H+ [cytosol] + Riboflavin [cytosol]. riboflavin transport in via proton symport, no gene assigned.
- H+ [extracellular space] + Chorismate [extracellular space] → H+ [cytosol] + Chorismate [cytosol]. chorismate transport in/out via proton symport, no gene assigned.
- H2O [cytosol] + ATP [cytosol] + Sulfate [extracellular space] → ADP [cytosol] + Phosphate [cytosol] + Sulfate [cytosol] + H+ [cytosol]. sulfate-transporting ATPase (EC 3.6.3.25), no gene assigned.
- NAD [cytosol] + 4 H+ [extracellular space] + Ubiquinol-8 [cytosol] → NADH [cytosol] + 5 H+ [cytosol] + Ubiquinone-8 [cytosol]. NADH dehydrogenase (ubiquinone-8 & 4 protons) (EC 1.6.5.3), no gene assigned.
- H+ [extracellular space] + Citrate [extracellular space] + Mg [extracellular space] → H+ [cytosol] + Citrate [cytosol] + Mg [cytosol]. Citrate-Mg2+:H+ symporter, no gene assigned.
- H2O [cytosol] + ATP [cytosol] + Mn2+ [extracellular space] → ADP [cytosol] + Phosphate [cytosol] + Mn2+ [cytosol] + H+ [cytosol]. ABC-type manganese permease complex (EC 3.6.3.35), no gene assigned.
- H+ [extracellular space] + Folate [extracellular space] → H+ [cytosol] + Folate [cytosol]. folate transport via proton simport, no gene assigned.
- H+ [extracellular space] + GMP [extracellular space] → H+ [cytosol] + GMP [cytosol]. GMP transport via proton symport, no gene assigned.
- H2O [cytosol] + ATP [cytosol] + Ca2+ [cytosol] → ADP [cytosol] + Phosphate [cytosol] + Ca2+ [extracellular space] + H+ [cytosol]. calcium efflux  via ABC system (EC 3.6.3.-, 3.6.3.8), encoded by bin22.fa_assembly.RAST.CDS.715 and bin22.fa_assembly.RAST.CDS.715_mRNA.
- Ca2+ [extracellular space] + H+ [extracellular space] + Citrate [extracellular space] → Ca2+ [cytosol] + H+ [cytosol] + Citrate [cytosol]. citrate-Ca2+:H+ symporter, no gene assigned.
- H2O [cytosol] + ATP [cytosol] + Cu2+ [extracellular space] → ADP [cytosol] + Phosphate [cytosol] + Cu2+ [cytosol] + H+ [cytosol]. Copper transport via ABC system, encoded by bin22.fa_assembly.RAST.CDS.1681.
- H2O [cytosol] + ATP [cytosol] + Cu2+ [cytosol] → ADP [cytosol] + Phosphate [cytosol] + Cu2+ [extracellular space] + H+ [cytosol]. Copper-transporting ATPase (EC 3.6.3.4, 3.6.3.-), encoded by bin22.fa_assembly.RAST.CDS.1681.